One subsystem of iMO1086 (pauljensen/metdraw), a genome-scale metabolic model of Pseudomonas aeruginosa PAO1: 14 reactions and 27 genes.

1. N-Succinyl-L-2,6-diaminoheptanedioate:2-ocoglytarateamino-transferase
   2-Oxoglutarate + N-Succinyl-LL-2,6-diaminoheptanedioate ⇌ L-Glutamate + N-Succinyl-2-L-amino-6-oxoheptanedioate  (cytoplasm)
   Genes: PA3659

2. UDPMurAc(oyl-L-Ala-D-gamma-Glu-L-Lys-D-Ala-D-Ala):undecaprenyl-phosphate phospho-N-acetylmuramoyl-pentapeptide-transferase
   UDP-N-acetylmuramoyl-L-alanyl-D-glutamyl-6-carboxy-L-lysyl-D-alanyl-D-alanine + Undecaprenyl phosphate ⇌ Undecaprenyl-diphospho-N-acetylmuramoyl-L-alanyl-D-glutamyl-meso-2,6-diaminopimeloyl-D-alanyl-D-alanine + UMP  (cytoplasm)
   Genes: mraY

3. L-Valine:NAD+ oxidoreductase(deaminating)
   H2O + L-Valine + NAD+ ⇌ NH4+ + H+ + 3-Methyl-2-oxobutanoate + NADH  (cytoplasm)
   Genes: ldh

4. NH3t
   NH4+ [extracellular] ⇌ NH4+ [cytoplasm]
   Genes: amtB or PA3039

5. Potassium - proton antiport
   H+ [extracellular] + Potassium [cytoplasm] ⇌ Potassium [extracellular] + H+ [cytoplasm]
   Genes: kefB

6. ATP:pantetheine-4'-phosphate adenylyltransferase
   Pantetheine 4'-phosphate + H+ + ATP ⇌ Pyrophosphate + Dephospho-CoA  (cytoplasm)
   Genes: coaD

7. Cobinamide adenyltransferase
   H2O + 2 H+ + ATP + Cobinamide ⇌ Pyrophosphate + Adenosyl cobinamide + Orthophosphate  (cytoplasm)
   Genes: cobO

8. 3-Hydroxy-2-methylpropanoate:NAD+ oxidoreductase
   (S)-3-Hydroxyisobutyrate + NAD+ ⇌ (S)-Methylmalonate semialdehyde + H+ + NADH  (cytoplasm)
   Genes: PA3312 or mmsB or PA5188 or faoA or PA2554 or PA0743 or PA1576 or PA1737

9. UDP-N-acetylmuramoyl-L-alanyl-D-glutamyl-L-lysine:alanyl-D-alanineligase (ADP-forming)
   UDP-N-acetylmuramoyl-L-alanyl-gamma-D-glutamyl-L-lysine + ATP + D-Alanyl-D-alanine → ADP + Orthophosphate + UDPMurAc(oyl-L-Ala-D-gamma-Glu-L-Lys-D-Ala-D-Ala) + H+  (cytoplasm)
   Genes: murF

10. cobalt transport out via antiport
   H+ [extracellular] + Cobalt [cytoplasm] → Cobalt [extracellular] + H+ [cytoplasm]
   Genes: czcC and czcA and czcB

11. L-Aspartate ammonia-lyase
   L-Aspartate → NH4+ + Fumarate  (cytoplasm)
   Genes: aspA

12. HHQ synthesis
   3-oxodecanoyl-ACP + Anthranilate + H+ → H2O + 2-heptyl-4-quinolone + CO2 + acyl carrier protein  (cytoplasm)
   Genes: pqsB or pqsC or pqsA or pqsD

13. CDPdiacylglycerol-serine O-phosphatidyltransferase reversible
   50 L-Serine + CDPdiacylglycerol (PAO1) → phosphatidylserine (PAO1) + 50 CMP + 50 H+  (cytoplasm)
   Genes: pssA

14. Phosphatidylglycerophosphate phosphohydrolase
   50 H2O + phosphatidylglycerophosphate (PAO1) → phosphatidylglycerol (PAO1) + 50 Orthophosphate  (cytoplasm)
   Genes: pgpA

Genes: PA3659, mraY, ldh, amtB, PA3039, kefB, coaD, cobO, PA3312, mmsB, PA5188, faoA, PA2554, PA0743, PA1576, PA1737, murF, czcC, czcA, czcB, aspA, pqsB, pqsC, pqsA, pqsD, pssA, pgpA

Subsystem: Valine, leucine and isoleucine biosynthesis